C5-Branched dibasic acid metabolism in Bacillus cereus (strain Q1)
Subsystem of Path2Models BMID000000140818, a genome-scale metabolic model of Bacillus cereus (strain Q1). It holds 6 reactions and 19 genes.
The model assigns no subsystems; reactions are grouped by the KEGG pathway of their KEGG reaction, so a group may be only a fragment of its pathway. Arrows are two-way because the pipeline did not curate directions.

1. R03898 (MNXR15483_i), EC 4.2.1.35
   H2O + citraconate(2-) <=> D-erythro-3-methylmalate(2-)  (intracellular)
   Genes: BCQ_1475 or BCQ_1476

2. (2R,3S)-3-methylmalate:NAD+ oxidoreductase (MNXR14719_i), EC 1.1.1.85, 1.1.1.n5
   NADH(2-) + CO(2) + 2-oxobutanoate <=> D-erythro-3-methylmalate(2-) + NAD(+)  (intracellular)
   Genes: BCQ_1474

3. (R)-2-Methylmalate hydro-lyase (MNXR7636_i), EC 4.2.1.35
   H2O + citraconate(2-) <=> D-citramalate(2-)  (intracellular)
   Genes: BCQ_1475 or BCQ_1476

4. pyruvate:pyruvate acetaldehydetransferase (decarboxylating) (MNXR392_i), EC 2.2.1.6, 4.1.3.18
   H(+) + 2 pyruvate <=> CO(2) + 2-acetyllactate  (intracellular)
   Genes: BCQ_0386 or BCQ_0956 or BCQ_1470 or BCQ_1471 or BCQ_1851 or BCQ_1852 or MetaCyc_GJ7M_376_MONOMER or MetaCyc_GJ7M_943_MONOMER or MetaCyc_GJ7M_1457_MONOMER or MetaCyc_GJ7M_1458_MONOMER or MetaCyc_GJ7M_1838_MONOMER or MetaCyc_GJ7M_1839_MONOMER

5. 2-Acetolactate carboxy-lyase (MNXR391_i), EC 4.1.1.5
   H(+) + 2-acetyllactate <=> CO(2) + (R)-acetoin  (intracellular)
   Genes: BCQ_0957 or MetaCyc_GJ7M_944_MONOMER

6. Itaconate:CoA ligase (ADP-forming) (MNXR3139_i), EC 6.2.1.5
   CoA + itaconate(2-) + ATP <=> itaconyl-CoA(5-) + ADP + phosphate  (intracellular)
   Genes: BCQ_3620 or BCQ_3621

Genes: BCQ_1475, BCQ_1476, BCQ_1474, BCQ_0386, BCQ_0956, BCQ_1470, BCQ_1471, BCQ_1851, BCQ_1852, MetaCyc_GJ7M_376_MONOMER, MetaCyc_GJ7M_943_MONOMER, MetaCyc_GJ7M_1457_MONOMER, MetaCyc_GJ7M_1458_MONOMER, MetaCyc_GJ7M_1838_MONOMER, MetaCyc_GJ7M_1839_MONOMER, BCQ_0957, MetaCyc_GJ7M_944_MONOMER, BCQ_3620, BCQ_3621